658665.0 (lanl/friendlyNets): Glutathione metabolism
Organism: Dorea sp. D27
3 reactions and 6 genes.
The model file names no subsystems; reactions are grouped by the subsystem or pathway that their identifiers have in BiGG, VMH, KEGG or MetaCyc, so a group may be only a fragment of its pathway.

1. L-cysteinylglycine dipeptidase, EC 3.4.11.1, 3.4.11.2, 3.4.11.23
   H2O + Cys-Gly ⇌ Glycine + L-Cysteine  (cytosol)
   Genes: WP_049729984.1 or WP_049730370.1 or WP_049728715.1 or WP_049729297.1 or WP_049729170.1 or WP_049729170.1

2. Glutathione:hydrogen-peroxide oxidoreductase, EC 1.11.1.9
   2 GSH + H2O2 → Oxidized glutathione + 2 H2O  (cytosol)
   Genes: WP_049727825.1

3. Thiosulfate:thiol sulfurtransferase, EC 2.8.1.3
   H+ + Sulfite + Oxidized glutathione + H2S → 2 GSH + H2S2O3  (cytosol)